Pathway: Peroxisome - Methylobacterium sp. NI91
KEGG pathway meni04146
Organism: Methylobacterium sp. NI91 (Prokaryotes > Bacteria > Alphaproteobacteria > Methylobacterium)
Genes are placed on KEGG's reference pathway by orthology. The organism may not use every step.
Class: Cellular Processes > Transport and catabolism

## Genes
- GU700_17475: AMP-binding protein [K01897; EC 6.2.1.3]
- nudC (GU700_22275): (GenBank) NAD(+) diphosphatase [K03426; EC 3.6.1.22]
- GU700_23720: MCD, Malonyl-CoA decarboxylase MCD [K01578; EC 4.1.1.9]
- GU700_08110: aminotransferase class V-fold PLP-dependent enzyme [K00830; EC 2.6.1.44, 2.6.1.45, 2.6.1.51]
- GU700_20740: aminotransferase class V-fold PLP-dependent enzyme [K00830; EC 2.6.1.44, 2.6.1.45, 2.6.1.51]
- GU700_14470: NADP-dependent isocitrate dehydrogenase [K00031; EC 1.1.1.42]
- GU700_01295: catalase [K03781; EC 1.11.1.6]
- GU700_01545: catalase [K03781; EC 1.11.1.6]
- GU700_14820: catalase [K03781; EC 1.11.1.6]
- GU700_23235: catalase [K03781; EC 1.11.1.6]
- GU700_21315: superoxide dismutase family protein [K04565; EC 1.15.1.1]
- GU700_15225: superoxide dismutase [K04564; EC 1.15.1.1]
